AGORA2 Enterococcus faecium H17575: Pentose phosphate pathway
Organism: Enterococcus faecium H17575
24 reactions and 22 genes.

1. Deoxyribokinase (DRBK), EC 2.7.1.15
   ATP + 2-deoxy-D-ribose => 2-deoxy-D-ribose 5-phosphate(2-) + ADP + proton  (cytosol)
   Genes: SIA_RS05225
   Rhea 30874; KEGG R02750; MetaNetX MNXR97781

2. 2-Deoxy-D-ribose-5-phosphate acetaldehyde-lyase (DRPAr), EC 4.1.2.4
   2-deoxy-D-ribose 5-phosphate(2-) <=> Acetaldehyde + Glyceraldehyde 3-phosphate  (cytosol)
   Genes: SIA_RS03475
   MetaNetX MNXR50871

3. Transaldolase (TALA), EC 2.2.1.2
   Glyceraldehyde 3-phosphate + Sedoheptulose 7-phosphate <=> D-Erythrose 4-phosphate + D-Fructose 6-phosphate  (cytosol)
   Genes: 1157446.3.1184_41.peg
   KEGG R01827; MetaNetX MNXR104715

4. Sedoheptulose 1,7-bisphosphate D-glyceraldehyde-3-phosphate-lyase (FBA3), EC 4.1.2.13
   Sedoheptulose 1,7-bisphosphate <=> Dihydroxyacetone phosphate + D-Erythrose 4-phosphate  (cytosol)
   Genes: SIA_RS04835 or SIA_RS11035
   MetaNetX MNXR2186

5. Transketolase (TKT2), EC 2.2.1.1
   D-Erythrose 4-phosphate + D-xylulose 5-phosphate(2-) <=> D-Fructose 6-phosphate + Glyceraldehyde 3-phosphate  (cytosol)
   Genes: 1157446.3.1383_42.peg
   KEGG R01830; MetaNetX MNXR104869

6. Transketolase (TKT1), EC 2.2.1.1
   alpha-D-Ribose 5-phosphate + D-xylulose 5-phosphate(2-) <=> Glyceraldehyde 3-phosphate + Sedoheptulose 7-phosphate  (cytosol)
   Genes: 1157446.3.1383_42.peg
   MetaNetX MNXR104868

7. ATPSedoheptulose 7-phosphate 1-phosphotransferase (PFK_3), EC 2.7.1.11
   ATP + Sedoheptulose 7-phosphate => ADP + proton + Sedoheptulose 1,7-bisphosphate  (cytosol)
   Genes: SIA_RS12115
   MetaNetX MNXR4174

8. 2-Deoxy-D-Ribose 1-Phosphate 1, 5-Phosphomutase Ec:5.4.2.7 (r0570)
   2-Deoxy-D-ribose 1-phosphate <=> 2-deoxy-D-ribose 5-phosphate(2-)  (cytosol)
   Genes: SIA_RS03505
   MetaNetX MNXR4396

9. beta-D-Glucose-6-phosphateNADP+ 1-oxoreductase (G6PBDH), EC 1.1.1.49
   beta-D-glucose 6-phosphate + Nicotinamide adenine dinucleotide phosphate <=> 6-phospho-D-glucono-1,5-lactone + proton + Nicotinamide adenine dinucleotide phosphate - reduced  (cytosol)
   Genes: 1157446.3.1775_46.peg
   MetaNetX MNXR2456

10. 6-Phosphogluconolactonase (PGL), EC 3.1.1.31
   6-phospho-D-glucono-1,5-lactone + Water => 6-Phospho-D-gluconate + proton  (cytosol)
   Genes: 1157446.3.645_32.peg
   Rhea 12559; KEGG R02035; MetaNetX MNXR102539

11. Phosphogluconate Dehydrogenase (GND), EC 1.1.1.351, 1.1.1.44
   6-Phospho-D-gluconate + Nicotinamide adenine dinucleotide phosphate => Carbon dioxide + Nicotinamide adenine dinucleotide phosphate - reduced + D-ribulose 5-phosphate(2-)  (cytosol)
   Genes: 1157446.3.1195_18.peg or 1157446.3.1911_18.peg
   Rhea 10119; KEGG R01528; MetaNetX MNXR100389

12. Ribulose 5-Phosphate 3-Epimerase (RPE), EC 5.1.3.1
   D-ribulose 5-phosphate(2-) <=> D-xylulose 5-phosphate(2-)  (cytosol)
   Genes: SIA_RS07330
   KEGG R01529; MetaNetX MNXR104083

13. D-Xylulose 5-phosphate D-glyceraldehyde-3-phosphate-lyase (XU5PG3PL), EC 4.1.2.22
   hydrogenphosphate + D-xylulose 5-phosphate(2-) => Acetyl phosphate + Glyceraldehyde 3-phosphate + Water  (cytosol)
   Genes: SIA_RS07815
   MetaNetX MNXR79509

14. Ribose-5-Phosphate Isomerase (RPI), EC 5.3.1.6
   alpha-D-Ribose 5-phosphate <=> D-ribulose 5-phosphate(2-)  (cytosol)
   Genes: 1157446.3.60_39.peg
   MetaNetX MNXR104084

15. glucose 6-phosphate dehydrogenase (G6PDH2)
   D-Glucose 6-phosphate + Nicotinamide adenine dinucleotide phosphate => 6-phospho-D-glucono-1,5-lactone + proton + Nicotinamide adenine dinucleotide phosphate - reduced  (cytosol)
   Genes: 1157446.3.1775_46.peg

16. gluconokinase (GNK), EC 2.7.1.12
   ATP + D-gluconate => 6-Phospho-D-gluconate + ADP + proton  (cytosol)
   Genes: SIA_RS06915
   Rhea 19436; KEGG R01737; MetaNetX MNXR100390

17. beta-D-Glucose:NAD+ 1-oxoreductase (GNOX), EC 1.1.1.47
   beta D-glucose + Nicotinamide adenine dinucleotide <=> Gluconolactone + proton + Nicotinamide adenine dinucleotide - reduced  (cytosol)
   Genes: 1157446.3.1027_16.peg or 1157446.3.1214_16.peg
   MetaNetX MNXR14840

18. beta-D-Glucose:NADP+ 1-oxoreductase (GNOXy), EC 1.1.1.47
   beta D-glucose + Nicotinamide adenine dinucleotide phosphate <=> Gluconolactone + proton + Nicotinamide adenine dinucleotide phosphate - reduced  (cytosol)
   Genes: 1157446.3.1027_16.peg or 1157446.3.1214_16.peg
   MetaNetX MNXR6068

19. Phosphopentomutase (PPM), EC 5.4.2.-, 5.4.2.2, 5.4.2.7
   alpha-D-Ribose 1-phosphate <=> alpha-D-Ribose 5-phosphate  (cytosol)
   Genes: SIA_RS03505
   MetaNetX MNXR103115

20. Phosphoribosylpyrophosphate Synthetase (PRPPS), EC 2.7.6.1
   ATP + alpha-D-Ribose 5-phosphate <=> AMP + proton + 5-Phospho-alpha-D-ribose 1-diphosphate  (cytosol)
   Genes: SIA_RS07250 or SIA_RS14180
   MetaNetX MNXR103215

21. Ribokinase (RBK), EC 2.7.1.15
   ATP + D-ribose => ADP + proton + alpha-D-Ribose 5-phosphate  (cytosol)
   Genes: SIA_RS05225
   MetaNetX MNXR103431

22. D-Ribulokinase (RBK_D), EC 2.7.1.47
   ATP + D-ribulose => ADP + proton + D-ribulose 5-phosphate(2-)  (cytosol)
   Genes: SIA_RS06035

23. L-ribulokinase (L-ribulose) (RBK_L1), EC 2.7.1.16
   ATP + L-Ribulose => ADP + proton + L-Ribulose 5-phosphate  (cytosol)
   Genes: SIA_RS06035
   MetaNetX MNXR5448

24. Xylulokinase (XYLK), EC 2.7.1.17
   ATP + D-xylulose => ADP + proton + D-xylulose 5-phosphate(2-)  (cytosol)
   Genes: SIA_RS07000
   KEGG R01639; MetaNetX MNXR105255